Gut microbiome atlas model msp_0349: Drug metabolism - other enzymes
Organism: Bacteroides sp. An19 & An51A & An269 & An279 & CAG:702 (metagenomic species pangenome msp_0349)
11 reactions.
The model file names no subsystems; reactions are grouped by the subsystem or pathway that their identifiers have in BiGG, VMH, KEGG or MetaCyc, so a group may be only a fragment of its pathway.

1. 5'-deoxy-5-fluorocytidine aminohydrolase, EC 3.5.4.5
   NH3 + Doxifluridine → H2O + H+ + 5'-Deoxy-5-fluorocytidine  (cytosol)

2. 5-fluorouridine:phosphate alpha-D-ribosyltransferase, EC 2.4.2.3
   Ribose 1-phosphate + 5-FU ⇌ Phosphate + H+ + 5-Fluorouridine  (cytosol)

3. ATP:5-fluorouridine 5'-phosphotransferase, EC 2.7.1.48
   ATP + 5-Fluorouridine ⇌ ADP + 5-Fluorouridine monophosphate  (cytosol)

4. 5-fluorouridine monophosphate:diphosphate, EC 2.4.2.10
   PRPP + 5-FU → PPi + 5-Fluorouridine monophosphate  (cytosol)

5. ATP:5-fluorodeoxyuridine 5'-phosphotransferase, EC 2.7.1.21
   ATP + Floxuridine → ADP + 5-Fluorodeoxyuridine monophosphate  (cytosol)

6. 6-thioinosine 5'-monophosphate:diphosphate, EC 2.4.2.8
   PRPP + Mercaptopurine ⇌ PPi + 6-Thioinosine 5'-monophosphate  (cytosol)

7. 6-thioinosine 5'-monophosphate:NAD+ oxidoreductase, EC 1.1.1.205
   H2O + NAD + 6-Thioinosine 5'-monophosphate ⇌ NADH + H+ + 6-Thioxanthine 5'-monophosphate  (cytosol)

8. 6-methylthiopurine 5'-monophosphate ribonucleotide:diphosphate, EC 2.4.2.8
   PRPP + 6-Methylmercaptopurine → PPi + 6-Methylthioinosine-5'-monophosphate  (cytosol)

9. 6-thioguanosine monophosphate:diphosphate, EC 2.4.2.8
   PRPP + Thioguanine ⇌ PPi + 6-Thioguanosine monophosphate  (cytosol)

10. 6-thioxanthine 5'-monophosphate:L-glutamine amido-ligase, EC 6.3.5.2
   PPi + AMP + L-Glutamate + H+ + 6-Thioguanosine monophosphate → H2O + ATP + L-Glutamine + 6-Thioxanthine 5'-monophosphate  (cytosol)

11. SN38 glucuronide glucuronosohydrolase, EC 3.2.1.31
   H2O + SN-38G → Glucuronate + SN-38  (cytosol)